# Cardiolipin Biosynthesis CL(i-12:0/a-13:0/a-13:0/a-25:0) (SMP0049469, PW050377)

Organism: Homo sapiens
Category: Metabolite Pathway / Disease

## Description
Cardiolipin (CL) is an important component of the inner mitochondrial membrane where it constitutes about 20% of the total lipid composition. It is essential for the optimal function of numerous enzymes that are involved in mitochondrial energy metabolism. (Wikipedia) Cardiolipin biosynthesis occurs mainly in the mitochondria, but there also exists an alternative synthesis route for CDP-diacylglycerol that takes place in the endoplasmic reticulum. This second route may supplement this pathway. All membrane-localized enzymes are coloured dark green in the image. First, dihydroxyacetone phosphate (or glycerone phosphate) from glycolysis is used by the cytosolic enzyme glycerol-3-phosphate dehydrogenase [NAD(+)] to synthesize sn-glycerol 3-phosphate. Second, the mitochondrial outer membrane enzyme glycerol-3-phosphate acyltransferase esterifies an acyl-group to the sn-1 position of sn-glycerol 3-phosphate to form 1-acyl-sn-glycerol 3-phosphate (lysophosphatidic acid or LPA). Third, the enzyme 1-acyl-sn-glycerol-3-phosphate acyltransferase converts LPA into phosphatidic acid (PA or 1,2-diacyl-sn-glycerol 3-phosphate) by esterifying an acyl-group to the sn-2 position of the glycerol backbone. PA is then transferred to the inner mitochondrial membrane to continue cardiolipin synthesis. Fourth, magnesium-dependent phosphatidate cytidylyltransferase catalyzes the conversion of PA into CDP-diacylglycerol. Fifth, CDP-diacylglycerol--glycerol-3-phosphate 3-phosphatidyltransferase synthesizes phosphatidylglycerophosphate (PGP). Sixth, phosphatidylglycerophosphatase and protein-tyrosine phosphatase dephosphorylates PGP to form phosphatidylglycerol (PG). Last, cardiolipin synthase catalyzes the synthesis of cardiolipin by transferring a phosphatidyl group from a second CDP-diacylglycerol to PG. It requires a divalent metal cation cofactor. Newly synthesized cardiolipins undergo remodeling, a process carried out by the enzyme tafazzin. A mutated tafazzin gene disrupts this post-synthetic remodeling and causes Barth syndrome (BTHS), an X-linked human disease (PMID: 16973164). BTHS patients seem to lack acyl specificity and consequently, many potential cardiolipin species can exist (PMID: 16226238).

## Proteins
Phosphatidate cytidylyltransferase 2 (CDS2, O95674); Cardiolipin synthase (CRLS1, Q9UJA2); CDP-diacylglycerol--glycerol-3-phosphate 3-phosphatidyltransferase, mitochondrial (PGS1, Q32NB8); Glycerol-3-phosphate acyltransferase 1, mitochondrial (GPAM, Q9HCL2); Glycerol-3-phosphate dehydrogenase [NAD(+)], cytoplasmic (GPD1, P21695); Phosphatidylglycerophosphatase and protein-tyrosine phosphatase 1 (PTPMT1, Q8WUK0); 1-acyl-sn-glycerol-3-phosphate acyltransferase epsilon (AGPAT5, Q9NUQ2)

## Metabolites
Anteisotridecanoyl-CoA; CDP-DG(a-13:0/a-25:0); CDP-DG(i-12:0/a-13:0); CL(i-12:0/a-13:0/a-13:0/a-25:0); Coenzyme A; Cytidine monophosphate; Cytidine triphosphate; Dihydroxyacetone phosphate; Glycerol 3-phosphate; Hydrogen Ion; Isododecanoyl-CoA; LPA(i-12:0/0:0); NAD; NADH; PA(i-12:0/a-13:0); PG(i-12:0/a-13:0); PGP(i-12:0/a-13:0); Phosphate; Pyrophosphate; Water

## Reactions
1. NADH + Dihydroxyacetone phosphate + Hydrogen Ion => NAD + Glycerol 3-phosphate; enzyme: Glycerol-3-phosphate dehydrogenase [NAD(+)], cytoplasmic (GPD1)
2. Isododecanoyl-CoA + Glycerol 3-phosphate => Coenzyme A + LPA(i-12:0/0:0); enzyme: Glycerol-3-phosphate acyltransferase 1, mitochondrial (GPAM)
3. LPA(i-12:0/0:0) + Anteisotridecanoyl-CoA => Coenzyme A + PA(i-12:0/a-13:0); enzyme: 1-acyl-sn-glycerol-3-phosphate acyltransferase epsilon (AGPAT5)
4. Cytidine triphosphate + PA(i-12:0/a-13:0) => CDP-DG(i-12:0/a-13:0) + Pyrophosphate; enzyme: Phosphatidate cytidylyltransferase 2 (CDS2); EC 2.7.7.41
5. CDP-DG(i-12:0/a-13:0) + Glycerol 3-phosphate => Cytidine monophosphate + PGP(i-12:0/a-13:0); enzyme: CDP-diacylglycerol--glycerol-3-phosphate 3-phosphatidyltransferase, mitochondrial (PGS1); EC 2.7.8.5
6. Water + PGP(i-12:0/a-13:0) => PG(i-12:0/a-13:0) + Phosphate; enzyme: Phosphatidylglycerophosphatase and protein-tyrosine phosphatase 1 (PTPMT1)
7. CDP-DG(a-13:0/a-25:0) + PG(i-12:0/a-13:0) => Cytidine monophosphate + CL(i-12:0/a-13:0/a-13:0/a-25:0); enzyme: Cardiolipin synthase (CRLS1)

## Linked pathways
Glycolysis via Dihydroxyacetone phosphate

## References
PMID 16678169, PMID 21173190, PMID 22409430, PMID 18238778, PMID 16460752, PMID 24549054, PMID 7772607, PMID 14702039, PMID 17974005